One subsystem of Path2Models BMID000000140583, a genome-scale metabolic model of Burkholderia mallei (strain SAVP1): 11 reactions and 29 genes.
The model assigns no subsystems; reactions are grouped by the KEGG pathway of their KEGG reaction, so a group may be only a fragment of its pathway. Arrows are two-way because the pipeline did not curate directions.

- H2O + crotonoyl-CoA(4-) ⇌ (S)-3-hydroxybutanoyl-CoA(4-) in the intracellular. (S)-3-Hydroxybutanoyl-CoA hydro-lyase (EC 4.2.1.-, 4.2.1.116, 4.2.1.17, 4.2.1.55), encoded by BMASAVP1_0632 or BMASAVP1_A0244 or BMASAVP1_A3485 or MetaCyc_GHFL_4817_MONOMER or MetaCyc_GHFL_211_MONOMER or MetaCyc_GHFL_1929_MONOMER.
- H(+) + NADH(2-) + acetoacetyl-CoA(4-) ⇌ (S)-3-hydroxybutanoyl-CoA(4-) + NAD(+) in the intracellular. (S)-3-Hydroxybutanoyl-CoA:NAD+ oxidoreductase (EC 1.1.1.157, 1.1.1.211, 1.1.1.35), encoded by BMASAVP1_A1928 or BMASAVP1_A2747 or BMASAVP1_A3485 or BMASAVP1_0689.
- H2O + NAD(+) + 4-trimethylammoniobutanal ⇌ 2 H(+) + NADH(2-) + 4-(trimethylammonio)butanoate in the intracellular. 4-Trimethylammoniobutanal:NAD+ 1-oxidoreductase (EC 1.2.1.3, 1.2.1.47), encoded by BMASAVP1_0311 or BMASAVP1_0566 or BMASAVP1_A1793 or BMASAVP1_A2278 or BMASAVP1_A3320.
- H(+) + NADH(2-) + crotonoyl-CoA(4-) ⇌ butanoyl-CoA + NAD(+) in the intracellular. Butanoyl-CoA:(acceptor) 2,3-oxidoreductase (EC 1.3.1.44, 1.3.8.1, 1.3.99.2), encoded by BMASAVP1_A0126 or BMASAVP1_A1153 or BMASAVP1_A2264 or BMASAVP1_A2553 or BMASAVP1_A2888.
- CoA + acetoacetyl-CoA(4-) ⇌ 2 acetyl-CoA(4-) in the intracellular. Acetyl-CoA:acetyl-CoA C-acetyltransferase (EC 2.3.1.16, 2.3.1.9), encoded by BMASAVP1_A1805 or BMASAVP1_A1810 or BMASAVP1_A1926 or BMASAVP1_A3085.
- 2-oxoglutarate + L-2-aminoadipate ⇌ 2-oxoadipate(2-) + L-glutamate in the intracellular. L-2-aminoadipate:2-oxoglutarate aminotransferase (EC 2.6.1.39), encoded by BMASAVP1_A1001.
- 2 H(+) + 2-oxoadipate(2-) + Enzyme N6-(lipoyl)lysine ⇌ CO(2) + [Dihydrolipoyllysine-residue succinyltransferase] S-glutaryldihydrolipoyllysine in the intracellular. 2-Oxoadipate:lipoamde 2-oxidoreductase(decarboxylating and acceptor-succinylating) (EC 1.2.4.2), encoded by BMASAVP1_A1498.
- dihydrolipoylprotein + glutaryl-CoA(5-) ⇌ CoA + [Dihydrolipoyllysine-residue succinyltransferase] S-glutaryldihydrolipoyllysine in the intracellular. Glutaryl-CoA:dihydrolipoamide S-succinyltransferase (EC 2.3.1.61), encoded by BMASAVP1_A1497.
- CO(2) + crotonoyl-CoA(4-) + a reduced electron-transfer flavoprotein ⇌ Electron-transferring flavoprotein + glutaryl-CoA(5-) in the intracellular. Glutaryl-CoA:(acceptor) 2,3-oxidoreductase (decarboxylating) (EC 1.3.8.6, 1.3.99.7), encoded by BMASAVP1_A0845.
- a 2-oxocarboxylate + D-lysinium(1+) ⇌ a D-amino acid + 6-amino-2-oxohexanoic acid zwitterion in the intracellular. D-Lysine:2-oxocarboxylate aminotransferase (EC 2.6.1.21), encoded by BMASAVP1_A0223.
- 2 H2O + Protein N6,N6,N6-trimethyl-L-lysine ⇌ N(6),N(6),N(6)-trimethyl-L-lysine + 2 protein polypeptide chain in the intracellular. R04313 (EC 3.4.-.-), encoded by BMASAVP1_A2388.

Genes: BMASAVP1_A1928, BMASAVP1_A2747, BMASAVP1_A3485, BMASAVP1_0689, BMASAVP1_0632, BMASAVP1_A0244, MetaCyc_GHFL_4817_MONOMER, MetaCyc_GHFL_211_MONOMER, MetaCyc_GHFL_1929_MONOMER, BMASAVP1_A1805, BMASAVP1_A1810, BMASAVP1_A1926, BMASAVP1_A3085, BMASAVP1_A1001, BMASAVP1_A0223, BMASAVP1_A2388, BMASAVP1_A1498, BMASAVP1_A0845, BMASAVP1_0311, BMASAVP1_0566, BMASAVP1_A1793, BMASAVP1_A2278, BMASAVP1_A3320, BMASAVP1_A1497, BMASAVP1_A0126, BMASAVP1_A1153, BMASAVP1_A2264, BMASAVP1_A2553, BMASAVP1_A2888

Subsystem: Lysine degradation